De Novo Triacylglycerol Biosynthesis TG(15:0/18:1(11Z)/22:0) (SMP0017157, PW018032)

Organism: Homo sapiens
Category: Metabolic

Reactions:
1. NADH + Dihydroxyacetone phosphate + Hydrogen Ion => NAD + Glycerol 3-phosphate; catalysed by Glycerol-3-phosphate dehydrogenase [NAD(+)], cytoplasmic (GPD1)
2. Pentadecanoyl-CoA + Glycerol 3-phosphate => Coenzyme A + LPA(15:0/0:0); catalysed by Glycerol-3-phosphate acyltransferase 1, mitochondrial (GPAM)
3. LPA(15:0/0:0) + cis-Vaccenoyl-CoA => Coenzyme A + PA(15:0/18:1(11Z)); catalysed by 1-acyl-sn-glycerol-3-phosphate acyltransferase alpha (AGPAT1)
4. Water + PA(15:0/18:1(11Z)) => DG(15:0/18:1(11Z)/0:0) + Phosphate; catalysed by Phosphatidate phosphatase LPIN1 (LPIN1)
5. DG(15:0/18:1(11Z)/0:0) + Docosanoyl-CoA => Coenzyme A + TG(15:0/18:1(11Z)/22:0); catalysed by Diacylglycerol O-acyltransferase 1 (DGAT1)

Linked pathways:
Glycolysis via Dihydroxyacetone phosphate

Proteins:
Glycerol-3-phosphate acyltransferase 1, mitochondrial (GPAM, Q9HCL2); Glycerol-3-phosphate dehydrogenase [NAD(+)], cytoplasmic (GPD1, P21695); 1-acyl-sn-glycerol-3-phosphate acyltransferase alpha (AGPAT1, Q99943); Diacylglycerol O-acyltransferase 1 (DGAT1, O75907); Phosphatidate phosphatase LPIN1 (LPIN1, Q14693)

Metabolites:
Coenzyme A; DG(15:0/18:1(11Z)/0:0); Dihydroxyacetone phosphate; Docosanoyl-CoA; Glycerol 3-phosphate; Hydrogen Ion; LPA(15:0/0:0); NAD; NADH; PA(15:0/18:1(11Z)); Pentadecanoyl-CoA; Phosphate; TG(15:0/18:1(11Z)/22:0); Water; cis-Vaccenoyl-CoA

Summary:
A triglyceride (TG, triacylglycerol, TAG, or triacylglyceride) is an ester derived from glycerol and three fatty acids. Triglycerides are the main constituents of body fat in humans and other animals, as well as vegetable fat. They are also present in the blood to enable the bidirectional transference of adipose fat and blood glucose from the liver, and are a major component of human skin oils. (Wikipedia) De novo biosynthesis of triglycerides is also known as the phosphatidic acid pathway, and it is mainly associated with the liver and adipose tissue. All membrane-localized enzymes are coloured dark green in the image. First, dihydroxyacetone phosphate (or glycerone phosphate) from glycolysis is used by the cytosolic enzyme glycerol-3-phosphate dehydrogenase [NAD(+)] to synthesize sn-glycerol 3-phosphate. Second, the mitochondrial outer membrane enzyme glycerol-3-phosphate acyltransferase esterifies an acyl-group to the sn-1 position of sn-glycerol 3-phosphate to form 1-acyl-sn-glycerol 3-phosphate (lysophosphatidic acid or LPA). The next three steps are localized to the endoplasmic reticulum membrane. The enzyme 1-acyl-sn-glycerol-3-phosphate acyltransferase converts LPA into phosphatidic acid (1,2-diacyl-sn-glycerol 3-phosphate) by esterifying an acyl-group to the sn-2 position of the glycerol backbone. Next, magnesium-dependent phosphatidate phosphatase catalyzes the conversion of phosphatidic acid into diacylglycerol. Last, the enzyme diacylglycerol O-acyltransferase synthesizes triacylglycerol from diacylglycerol and a fatty acyl-CoA.

References:
PMID 18238778, PMID 21873652, PMID 16214399, PMID 8944226, PMID 24549054, PMID 7772607, PMID 14702039, PMID 17974005